Klebsiella_pneumoniae_subsp._pneumoniae_HS11286_Metacyc (JunGeng/Microbiota-D3): autoinducer AI-2 degradation
Organism: Klebsiella pneumoniae subsp. pneumoniae HS11286
3 reactions and 3 genes.

reaction | equation | compartment | EC | gene rule | PMID
autoinducer-2 kinase | ATP + autoinducer 2 → ADP + (4S)-4-hydroxy-5-phosphooxypentane-2,3-dione + H+ | system | 2.7.1.189 | KPHS_46420 | -
(4S)-4-hydroxy-5-phosphonooxypentane-2,3-dione isomerase | (4S)-4-hydroxy-5-phosphooxypentane-2,3-dione → 3-hydroxy-5-phosphooxypentane-2,4-dione | system | 5.3.1.32 | KPHS_46350 | -
3-hydroxy-2,4-pentadione 5-phosphate thiolase | CoA + 3-hydroxy-5-phosphooxypentane-2,4-dione → acetyl-CoA + glycerone phosphate | system | 2.3.1.245 | KPHS_46360 | -

Genes: KPHS_46360, KPHS_46420, KPHS_46350